Pyruvate metabolism II: acetyl-CoA, acetogenesis from pyruvate in Vibrio vulnificus YJ016
Subsystem of Vibrio vulnificus YJ016 SEED model (ModelSEED/ProjectNotebooks), a genome-scale metabolic model of Vibrio vulnificus YJ016. It holds 4 reactions and 7 genes.

1. 2-(alpha-Hydroxyethyl)thiamine diphosphate:lipoamide, EC 1.2.4.1
   Lipoamide + 2-Hydroxyethyl-ThPP <-> TPP + S-Acetyldihydrolipoamide  (cytosol)
   Genes: peg.2841

2. acetyl-CoA:enzyme N6-(dihydrolipoyl)lysine S-acetyltransferase, EC 2.3.1.12
   Acetyl-CoA + Dihydrolipoamide <-> CoA + S-Acetyldihydrolipoamide  (cytosol)
   Genes: peg.2840

3. Acetaldehyde:NAD+ oxidoreductase, EC 1.2.1.3
   H2O + NAD + Acetaldehyde -> NADH + Acetate + 2 H+  (cytosol)
   Genes: peg.1640 or peg.2364 or peg.3886 or peg.4668

4. Acetyl phosphate phosphohydrolase, EC 3.6.1.7
   H2O + Acetylphosphate -> Phosphate + Acetate + 2 H+  (cytosol)
   Genes: peg.1618

Genes: peg.2841, peg.2840, peg.1640, peg.2364, peg.3886, peg.4668, peg.1618